47770.632 (emmamglass/ProbioticsAndWomensHealth): Fatty acid biosynthesis
Organism: Lactobacillus crispatus
10 reactions and 5 genes.
The model file names no subsystems; reactions are grouped by the subsystem or pathway that their identifiers have in BiGG, VMH, KEGG or MetaCyc, so a group may be only a fragment of its pathway.
The model names genes by KEGG entries, such as lcr:LCRIS_00387. These are probably homologs, not this organism's own genes.

- Octanoyl-ACP + H2O ⇌ octanoate + ACP + H+ in the cytosol. Fatty-Acyl-Acp Hydrolase (N-C8:0) (EC 3.1.2.-, 3.1.2.14), encoded by lcr:LCRIS_00387.
- Decanoyl-ACP + H2O ⇌ Decanoate + H+ + ACP in the cytosol. Fatty-Acyl-Acp Hydrolase (N-C10:0) (EC 3.1.2.-, 3.1.2.14), encoded by lcr:LCRIS_00387.
- Dodecanoyl-ACP + H2O ⇌ ddca + H+ + ACP in the cytosol. 3.1.2.21-RXN (EC 3.1.2.14), encoded by lcr:LCRIS_00387.
- R-3-hydroxypalmitoyl-acyl-carrierprotein- + NADP + 2 H+ ⇌ 3-oxohexadecanoyl-acp + NADPH in the cytosol. (3R)-3-Hydroxypalmitoyl-[acyl-carrier-protein]:NADP+ oxidoreductase (EC 1.1.1.100, 2.3.1.85, 2.3.1.86), encoded by cij:WG74_13355 or lcr:LCRIS_00671 or ppla:BBI15_04045 or lcr:LCRIS_00932.
- D-3-Hydroxydodecanoyl-[acp] + NADP ⇌ 3-oxododecanoyl-acp + NADPH in the cytosol. 3-Oxo-Dodecanoyl-[Acyl-Carrier Protein] Reductase (EC 1.1.1.100, 2.3.1.85, 2.3.1.86), encoded by cij:WG74_13355 or lcr:LCRIS_00671 or ppla:BBI15_04045 or lcr:LCRIS_00932.
- (R)-3-Hydroxydecanoyl-[acyl-carrier protein] + NADP ⇌ 3-oxodecanoyl-acp + NADPH + H+ in the cytosol. (3R)-3-Hydroxydecanoyl-[acyl-carrier-protein]:NADP+ oxidoreductase (EC 1.1.1.100, 2.3.1.85, 2.3.1.86), encoded by cij:WG74_13355 or lcr:LCRIS_00671 or ppla:BBI15_04045 or lcr:LCRIS_00932.
- (R)-3-Hydroxybutanoyl-[acyl-carrier protein] + NADP ⇌ Acetoacetyl-ACP + NADPH in the cytosol. (3R)-3-Hydroxybutanoyl-[acyl-carrier protein]:NADP+ oxidoreductase (EC 1.1.1.100, 2.3.1.85, 2.3.1.86), encoded by cij:WG74_13355 or lcr:LCRIS_00671 or ppla:BBI15_04045 or lcr:LCRIS_00932.
- HMA + NADP ⇌ 3-oxotetradecanoyl-acp + NADPH in the cytosol. 3-Oxo-Meristoyl-[Acyl-Carrier Protein] Reductase (EC 1.1.1.100, 2.3.1.85, 2.3.1.86), encoded by cij:WG74_13355 or lcr:LCRIS_00671 or ppla:BBI15_04045 or lcr:LCRIS_00932.
- (R)-3-Hydroxyoctanoyl-[acyl-carrier protein] + NADP ⇌ 3-oxooctanoyl-acp + NADPH + H+ in the cytosol. (3R)-3-Hydroxyoctanoyl-[acyl-carrier-protein]:NADP+ oxidoreductase (EC 1.1.1.100, 2.3.1.85, 2.3.1.86), encoded by cij:WG74_13355 or lcr:LCRIS_00671 or ppla:BBI15_04045 or lcr:LCRIS_00932.
- D-3-Hydroxyhexanoyl-[acp] + NADP ⇌ 3-Oxohexanoyl-[acp] + NADPH in the cytosol. 3-Hydroxyhexanoyl-[Acyl-Carrier Protein] Reductase (EC 1.1.1.100, 2.3.1.85, 2.3.1.86), encoded by cij:WG74_13355 or lcr:LCRIS_00671 or ppla:BBI15_04045 or lcr:LCRIS_00932.